Pathway: Tryptophan metabolism - Zymomonas mobilis subsp. mobilis ZM4
KEGG pathway zmo00380
Organism: Zymomonas mobilis subsp. mobilis ZM4 (Prokaryotes > Bacteria > Alphaproteobacteria > Zymomonas)
Genes are placed on KEGG's reference pathway by orthology. The organism may not use every step.
Class: Metabolism > Amino acid metabolism

Reactions:
3-Hydroxyanthranilate => Cinnavalininate. 2 3-Hydroxyanthranilate + 4 Oxygen <=> Cinnavalininate + 2 Superoxide + 2 Hydrogen peroxide + 2 H+ (R02670, EC 1.11.1.6). Catalysed by catalase: ZMO0918.
3-Indoleacetonitrile => Indole-3-acetate. 3-Indoleacetonitrile + 2 H2O <=> Indole-3-acetate + Ammonia (R03093, EC 3.5.5.1). Catalysed by nitrilase: ZMO1207.
2-Oxoadipate => Glutaryl-CoA. 2-Oxoadipate + CoA + NAD+ <=> Glutaryl-CoA + CO2 + NADH + H+ (R01933, EC 1.2.1.-). Catalysed by dihydrolipoyl dehydrogenase: ZMO0512.
